Model Exported from COBRA Toolbox (emilpaulitz/PCM): Riboflavin metabolism
Organism: an organism or community that the file does not name
12 reactions and 5 genes.

1. GTP 7,8-8,9-dihydrolase (diphosphate-forming), EC 3.5.4.25
   4 H2O, water + Guanosine triphosphate ⇌ 2 Orthophosphate + Formate + H+, proton + 2,5-Diamino-6-(5-phospho-D-ribosylamino)pyrimidin-4(3H)-one  (chloroplast)
   Genes: ATIshikawa_5G62610
   Rhea 23704, 23705; KEGG R00425; MetaNetX MNXR198475

2. 5-amino-6-(5-phospho-D-ribitylamino)uracil phosphohydrolase, EC 3.1.3.104
   H2O, water + 5-Amino-6-(5'-phospho-D-ribitylamino)uracil ⇌ Orthophosphate + 2 H+, proton + 5-Amino-6-(1-D-ribitylamino)uracil  (chloroplast)
   Genes: ATIshikawa_4G18960
   Rhea 25197, 25198; KEGG R07280; MetaNetX MNXR198898

3. D-ribulose 5-phosphate formate-lyase (L-3,4-dihydroxybutan-2-one 4-phosphate-forming), EC 4.1.99.12
   H+, proton + Ribulose 5-phosphate → Formate + L-3,4-Dihydroxybutan-2-one 4-phosphate  (chloroplast)
   Genes: ATIshikawa_5G62610
   KEGG R07281; MetaNetX MNXR190886

4. lumazine synthase; 2.5.1.78
   5-Amino-6-(1-D-ribitylamino)uracil + L-3,4-Dihydroxybutan-2-one 4-phosphate ⇌ 2 H2O, water + Orthophosphate + 2 H+, proton + 6,7-Dimethyl-8-(D-ribityl)lumazine  (chloroplast)
   KEGG R04457; MetaNetX MNXR192629

5. diaminohydroxyphosphoribosylaminopyrimidine deaminase; 3.5.4.26
   H2O, water + H+, proton + 2,5-Diamino-6-(5-phospho-D-ribosylamino)pyrimidin-4(3H)-one → Ammonia + 5-Amino-6-(5'-phosphoribosylamino)uracil  (chloroplast)
   Genes: ATIshikawa_4G28510
   Rhea 21868, 21869; KEGG R03459; MetaNetX MNXR198551

6. aminodioxyphosphoribosylaminopyrimidine reductase; 1.1.1.193
   NADPH + H+, proton + 5-Amino-6-(5'-phosphoribosylamino)uracil → NADP+ + 5-Amino-6-(5'-phospho-D-ribitylamino)uracil  (chloroplast)
   Genes: ATIshikawa_4G28510
   Rhea 17845, 17846; KEGG R03458; MetaNetX MNXR198874

7. FAD nucleotidohydrolase; 3.6.1.18
   H2O, water + FAD; Flavin adenine dinucleotide → Adenosine 5-monophosphate + 2 H+, proton + FMN; Riboflavin-5-phosphate  (chloroplast)
   Genes: ATIshikawa_2G41260
   KEGG R00160; MetaNetX MNXR198816

8. FAD synthase; 2.7.7.2
   Adenosine 5-triphosphate + H+, proton + FMN; Riboflavin-5-phosphate → Diphosphate, Pyrophosphate + FAD; Flavin adenine dinucleotide  (chloroplast)
   KEGG R00161; MetaNetX MNXR198814

9. FADH2:NADP+ oxidoreductase, EC 1.5.1.30, 1.5.1.45
   NADPH + H+, proton + FAD; Flavin adenine dinucleotide ⇌ NADP+ + FADH2  (chloroplast)
   Genes: unknown gene
   Rhea 30151, 30152; KEGG R09520; MetaNetX MNXR192652
   Note: Added for modeling purpose. Some way of activating FAD must be present

10. riboflavin kinase; 2.7.1.26
   Adenosine 5-triphosphate + H+, proton + Riboflavin → Adenosine 5-diphosphate + FMN; Riboflavin-5-phosphate  (chloroplast)
   KEGG R00549; MetaNetX MNXR198808

11. riboflavin synthase; 2.5.1.9
   2 6,7-Dimethyl-8-(D-ribityl)lumazine → 5-Amino-6-(1-D-ribitylamino)uracil + Riboflavin  (chloroplast)
   Genes: ATIshikawa_2G20750
   Rhea 20772, 20773; KEGG R00066; MetaNetX MNXR198700

12. riboflavin transporter
   Riboflavin [chloroplast] → Riboflavin [cytosol]
   Note: Riboflavin produced in chloroplasts and metabolized in plastid, cytosol, mitochondrion according to Sandoval et al 2008 ( 10.1074/jbc.M803416200 )